Organism: Bos taurus
Category: Metabolite Pathway / Metabolic
Propagated by homology from SMP0033228

## Summary
A triglyceride (TG, triacylglycerol, TAG, or triacylglyceride) is an ester derived from glycerol and three fatty acids. Triglycerides are the main constituents of body fat in humans and other animals, as well as vegetable fat. They are also present in the blood to enable the bidirectional transference of adipose fat and blood glucose from the liver, and are a major component of human skin oils. (Wikipedia) De novo biosynthesis of triglycerides is also known as the phosphatidic acid pathway, and it is mainly associated with the liver and adipose tissue. All membrane-localized enzymes are coloured dark green in the image. First, dihydroxyacetone phosphate (or glycerone phosphate) from glycolysis is used by the cytosolic enzyme glycerol-3-phosphate dehydrogenase [NAD(+)] to synthesize sn-glycerol 3-phosphate. Second, the mitochondrial outer membrane enzyme glycerol-3-phosphate acyltransferase esterifies an acyl-group to the sn-1 position of sn-glycerol 3-phosphate to form 1-acyl-sn-glycerol 3-phosphate (lysophosphatidic acid or LPA). The next three steps are localized to the endoplasmic reticulum membrane. The enzyme 1-acyl-sn-glycerol-3-phosphate acyltransferase converts LPA into phosphatidic acid (1,2-diacyl-sn-glycerol 3-phosphate) by esterifying an acyl-group to the sn-2 position of the glycerol backbone. Next, magnesium-dependent phosphatidate phosphatase catalyzes the conversion of phosphatidic acid into diacylglycerol. Last, the enzyme diacylglycerol O-acyltransferase synthesizes triacylglycerol from diacylglycerol and a fatty acyl-CoA.

## Reactions among these elements
1. PA(18:2(9Z,12Z)/16:0) + Water => DG(18:2(9Z,12Z)/16:0/0:0) + Phosphate; catalyst: Phosphatidate phosphatase
2. DG(18:2(9Z,12Z)/16:0/0:0) + Dihomo-γ-Linolenoyl-CoA => TG(18:2(9Z,12Z)/16:0/20:3(8Z,11Z,14Z)) + Coenzyme A; catalyst: Diacylglycerol O-acyltransferase
3. Dihydroxyacetone phosphate + NADH => Glycerol 3-phosphate + NAD; catalyst: Glycerol-3-phosphate dehydrogenase [NAD(+)], cytoplasmic (GPD1)
4. Linoleoyl-CoA + Glycerol 3-phosphate => Coenzyme A + LysoPA(18:2(9Z,12Z)/0:0); catalyst: Glycerol-3-phosphate acyltransferase (GNPAT), glycerol-3-phosphate acyltransferase

## Proteins
Glycerol-3-phosphate dehydrogenase [NAD(+)], cytoplasmic (GPD1, Q5EA88)

## Metabolites
Coenzyme A; DG(18:2(9Z,12Z)/16:0/0:0); Dihomo-γ-Linolenoyl-CoA; Dihydroxyacetone phosphate; Glycerol 3-phosphate; Hydrogen Ion; Linoleoyl-CoA; LysoPA(18:2(9Z,12Z)/0:0); NAD; NADH; PA(18:2(9Z,12Z)/16:0); Phosphate; TG(18:2(9Z,12Z)/16:0/20:3(8Z,11Z,14Z)); Water

## References
PMID 16305752, PMID 16276094, PMID 11860120, PMID 19393038, PMID 11827942, PMID 12077321

Pathway: De Novo Triacylglycerol Biosynthesis TG(18:2(9Z,12Z)/16:0/20:3(8Z,11Z,14Z)) (SMP0159526)